Metabolic pathways - Plasmodium chabaudi (part 3 of 3)
KEGG pathway pcb01100
Organism: Plasmodium chabaudi (Eukaryotes > Protists > Alveolates > Apicomplexans)
Genes are placed on KEGG's reference pathway by orthology. The organism may not use every step.
Only part of this genome's gene assignments is listed here.

## Further reactions
* 3-Sulfinylpyruvate <=> 3-Sulfino-L-alanine. 3-Sulfino-L-alanine + 2-Oxoglutarate <=> 3-Sulfinylpyruvate + L-Glutamate (R02619, EC 2.6.1.1). Catalysed by aspartate aminotransferase, mitochondrial: PCHAS_0304500.
* L-Cysteine + [Enzyme]-cysteine <=> [Enzyme]-S-sulfanylcysteine. [Enzyme]-cysteine + L-Cysteine <=> [Enzyme]-S-sulfanylcysteine + L-Alanine (R07460, EC 2.8.1.7). Catalysed by cysteine desulfurase: PCHAS_0209700.
* Mercaptopyruvate <=> L-Cysteine. L-Cysteine + 2-Oxoglutarate <=> Mercaptopyruvate + Glutamate (R00896, EC 2.6.1.1). Catalysed by aspartate aminotransferase, mitochondrial: PCHAS_0304500.
* Phosphoenolpyruvate <=> Pyruvate. Nucleoside triphosphate + Pyruvate <=> NDP + Phosphoenolpyruvate (R02320, EC 2.7.1.40). Catalysed by pyruvate kinase: PCHAS_0520200, PCHAS_1125100.
* 2-Oxoglutarate <=> Succinyl-CoA. 2-Oxoglutarate + CoA + NAD+ <=> Succinyl-CoA + CO2 + NADH + H+ (R08549, EC 1.2.1.105). Catalysed by 2-oxoglutarate dehydrogenase E1 component: PCHAS_0719200; dihydrolipoyl dehydrogenase: PCHAS_0724000, PCHAS_1449100; 2-oxoglutarate dehydrogenase E2 component (dihydrolipoamide succinyltransferase): PCHAS_1420900.
* (S)-3-Hydroxyisobutyryl-CoA <=> (S)-3-Hydroxyisobutyrate. (S)-3-Hydroxyisobutyryl-CoA + H2O <=> CoA + (S)-3-Hydroxyisobutyrate (R05064, EC 3.1.2.4). Catalysed by 3-hydroxyisobutyryl-CoA hydrolase: PCHAS_1456700.
* 2-Methylpropanoyl-CoA <=> [Dihydrolipoyllysine-residue (2-methylpropanoyl)transferase] S-(2-methylpropanoyl)dihydrolipoyllysine. 2-Methylpropanoyl-CoA + Enzyme N6-(dihydrolipoyl)lysine <=> CoA + [Dihydrolipoyllysine-residue (2-methylpropanoyl)transferase] S-(2-methylpropanoyl)dihydrolipoyllysine (R02662, EC 2.3.1.168). Catalysed by 2-oxoisovalerate dehydrogenase E2 component (dihydrolipoyl transacylase): PCHAS_0403200.
* Phenylpyruvate <=> 2-Hydroxy-3-phenylpropenoate (R01378, EC 5.3.2.1). Catalysed by phenylpyruvate tautomerase: PCHAS_1446200.
* 3-(4-Hydroxyphenyl)pyruvate <=> 2-Hydroxy-3-(4-hydroxyphenyl)propenoate (R03342, EC 5.3.2.1). Catalysed by phenylpyruvate tautomerase: PCHAS_1446200.
* 4-Coumaryl alcohol <=> p-Hydroxyphenyl lignin (R04007, EC 1.11.1.7). Catalysed by peroxiredoxin 6: PCHAS_1228700.
* Coniferyl alcohol <=> Guaiacyl lignin (R02596, EC 1.11.1.7). Catalysed by peroxiredoxin 6: PCHAS_1228700.
* Sinapyl alcohol <=> Syringyl lignin (R03919, EC 1.11.1.7). Catalysed by peroxiredoxin 6: PCHAS_1228700.
* Guanosine 3'-diphosphate 5'-triphosphate <=> Guanosine 3',5'-bis(diphosphate). Guanosine 3'-diphosphate 5'-triphosphate + H2O <=> Guanosine 3',5'-bis(diphosphate) + Orthophosphate (R03409, EC 3.6.1.11). Catalysed by exopolyphosphatase: PCHAS_1040700.
* GDP <=> GTP. GTP + Pyruvate <=> GDP + Phosphoenolpyruvate (R00430, EC 2.7.1.40). Catalysed by pyruvate kinase: PCHAS_0520200, PCHAS_1125100.
* GTP <=> 3',5'-Cyclic GMP. GTP <=> 3',5'-Cyclic GMP + Diphosphate (R00434, EC 4.6.1.2). Catalysed by guanylate cyclase, other: PCHAS_1136200.
* 3',5'-Cyclic GMP <=> GMP. 3',5'-Cyclic GMP + H2O <=> GMP (R01234, EC 3.1.4.17). Catalysed by 3',5'-cyclic-nucleotide phosphodiesterase: PCHAS_1338300, PCHAS_1421600.
* Guanine <=> GMP. GMP + Diphosphate <=> Guanine + 5-Phospho-alpha-D-ribose 1-diphosphate (R01229, EC 2.4.2.8). Catalysed by hypoxanthine phosphoribosyltransferase: PCHAS_1211500.
* Xanthine <=> Xanthosine 5'-phosphate. Xanthosine 5'-phosphate + Diphosphate <=> Xanthine + 5-Phospho-alpha-D-ribose 1-diphosphate (R02142, EC 2.4.2.8). Catalysed by hypoxanthine phosphoribosyltransferase: PCHAS_1211500.
* dGTP <=> dGMP. dGTP + H2O <=> dGMP + Diphosphate (R01855, EC 3.6.1.-). Catalysed by XTP/dITP diphosphohydrolase: PCHAS_0620000.
* Dihydrofolate <=> Folate. Dihydrofolate + NAD+ <=> Folate + NADH + H+ (R02235, EC 1.5.1.3). Catalysed by dihydrofolate reductase / thymidylate synthase: PCHAS_0728300.
* Folate <=> Tetrahydrofolate. Tetrahydrofolate + 2 NAD+ <=> Folate + 2 NADH + 2 H+ (R00937, EC 1.5.1.3). Catalysed by dihydrofolate reductase / thymidylate synthase: PCHAS_0728300.
* Folate <=> Tetrahydrofolate. Tetrahydrofolate + 2 NADP+ <=> Folate + 2 NADPH + 2 H+ (R00940, EC 1.5.1.3). Catalysed by dihydrofolate reductase / thymidylate synthase: PCHAS_0728300.
* Dihydrofolate <=> Folate. Dihydrofolate + NADP+ <=> Folate + NADPH + H+ (R02236, EC 1.5.1.3). Catalysed by dihydrofolate reductase / thymidylate synthase: PCHAS_0728300.
* P1,P4-Bis(5'-adenosyl)tetraphosphate <=> ATP. P1,P4-Bis(5'-adenosyl)tetraphosphate + H2O <=> ATP + AMP (R00184, EC 3.6.1.17). Catalysed by bis(5'-nucleosidyl)-tetraphosphatase: PCHAS_1235900.
* 3',5'-Cyclic AMP <=> AMP. 3',5'-Cyclic AMP + H2O <=> AMP (R00191, EC 3.1.4.17, 3.1.4.53). Catalysed by 3',5'-cyclic-nucleotide phosphodiesterase: PCHAS_1338300, PCHAS_1421600; cAMP-specific phosphodiesterase 4: PCHAS_1421700.
* dATP <=> dADP. dATP + Pyruvate <=> dADP + Phosphoenolpyruvate (R01138, EC 2.7.1.40). Catalysed by pyruvate kinase: PCHAS_0520200, PCHAS_1125100.
* dADP <=> dAMP. ATP + dAMP <=> ADP + dADP (R01547, EC 2.7.4.3). Catalysed by adenylate kinase: PCHAS_0723000, PCHAS_0726700, PCHAS_1207900; adenylate kinase: PCHAS_0201200.
* Deoxyadenosine <=> Deoxyinosine. Deoxyadenosine + H2O <=> Deoxyinosine + Ammonia (R02556, EC 3.5.4.4). Catalysed by adenosine deaminase: PCHAS_0513700.
* IMP <=> Hypoxanthine. IMP + Diphosphate <=> Hypoxanthine + 5-Phospho-alpha-D-ribose 1-diphosphate (R01132, EC 2.4.2.8). Catalysed by hypoxanthine phosphoribosyltransferase: PCHAS_1211500.
* 3-Methyl-2-oxobutanoic acid <=> [Dihydrolipoyllysine-residue (2-methylpropanoyl)transferase] S-(2-methylpropanoyl)dihydrolipoyllysine. 3-Methyl-2-oxobutanoic acid + Enzyme N6-(lipoyl)lysine <=> [Dihydrolipoyllysine-residue (2-methylpropanoyl)transferase] S-(2-methylpropanoyl)dihydrolipoyllysine + CO2 (R01701, EC 1.2.4.4). Catalysed by 2-oxoisovalerate dehydrogenase E1 component subunit alpha: PCHAS_1413000; 2-oxoisovalerate dehydrogenase E1 component subunit beta: PCHAS_1103900.
* 2-Oxobutanoate <=> 2-(alpha-Hydroxypropyl)thiamine diphosphate. 2-Oxobutanoate + Thiamin diphosphate <=> 2-(alpha-Hydroxypropyl)thiamine diphosphate + CO2 (R10996, EC 1.2.4.4). Catalysed by 2-oxoisovalerate dehydrogenase E1 component subunit alpha: PCHAS_1413000; 2-oxoisovalerate dehydrogenase E1 component subunit beta: PCHAS_1103900.
* 2-(alpha-Hydroxypropyl)thiamine diphosphate <=> Enzyme N6-(S-propyldihydrolipoyl)lysine. 2-(alpha-Hydroxypropyl)thiamine diphosphate + Enzyme N6-(lipoyl)lysine <=> Enzyme N6-(S-propyldihydrolipoyl)lysine + Thiamin diphosphate (R10997, EC 1.2.4.4). Catalysed by 2-oxoisovalerate dehydrogenase E1 component subunit alpha: PCHAS_1413000; 2-oxoisovalerate dehydrogenase E1 component subunit beta: PCHAS_1103900.
* (S)-3-Methyl-2-oxopentanoic acid <=> [Dihydrolipoyllysine-residue (2-methylpropanoyl)transferase] S-(2-methylbutanoyl)dihydrolipoyllysine. (S)-3-Methyl-2-oxopentanoic acid + Enzyme N6-(lipoyl)lysine <=> [Dihydrolipoyllysine-residue (2-methylpropanoyl)transferase] S-(2-methylbutanoyl)dihydrolipoyllysine + CO2 (R04225, EC 1.2.4.4). Catalysed by 2-oxoisovalerate dehydrogenase E1 component subunit alpha: PCHAS_1413000; 2-oxoisovalerate dehydrogenase E1 component subunit beta: PCHAS_1103900.
* (S)-2-Methylbutanoyl-CoA <=> [Dihydrolipoyllysine-residue (2-methylpropanoyl)transferase] S-(2-methylbutanoyl)dihydrolipoyllysine. (S)-2-Methylbutanoyl-CoA + Enzyme N6-(dihydrolipoyl)lysine <=> CoA + [Dihydrolipoyllysine-residue (2-methylpropanoyl)transferase] S-(2-methylbutanoyl)dihydrolipoyllysine (R03174, EC 2.3.1.168). Catalysed by 2-oxoisovalerate dehydrogenase E2 component (dihydrolipoyl transacylase): PCHAS_0403200.
* D-Fructose <=> D-Fructose 6-phosphate. ATP + D-Fructose <=> ADP + D-Fructose 6-phosphate (R00760, EC 2.7.1.1). Catalysed by hexokinase: PCHAS_1122400.
* D-Fructose 1-phosphate <=> Glycerone phosphate. D-Fructose 1-phosphate <=> Glycerone phosphate + D-Glyceraldehyde (R02568, EC 4.1.2.13). Catalysed by fructose-bisphosphate aldolase, class I: PCHAS_1311800.
* beta-D-Glucose <=> beta-D-Glucose 6-phosphate. ATP + beta-D-Glucose <=> ADP + beta-D-Glucose 6-phosphate (R01600, EC 2.7.1.1). Catalysed by hexokinase: PCHAS_1122400.
* CDP <=> CMP. ATP + CMP <=> ADP + CDP (R00512, EC 2.7.4.14). Catalysed by UMP-CMP kinase: PCHAS_0200700.
* dUDP <=> dUMP. ATP + dUMP <=> ADP + dUDP (R02098, EC 2.7.4.9). Catalysed by dTMP kinase: PCHAS_1466500.
* L-Serine <=> 5,10-Methylenetetrahydromethanopterin. L-Serine + 5,6,7,8-Tetrahydromethanopterin <=> 5,10-Methylenetetrahydromethanopterin + Glycine + H2O (R09099, EC 2.1.2.1). Catalysed by glycine hydroxymethyltransferase: PCHAS_1452500.
* Heme <=> Heme O. Heme + H2O + trans,trans-Farnesyl diphosphate <=> Heme O + Diphosphate (R07411, EC 2.5.1.141). Catalysed by heme o synthase: PCHAS_1234700.
* Heme O <=> Heme A. Heme O + H2O + 2 Acceptor <=> Heme A + 2 Reduced acceptor (R07412, EC 1.17.99.9). Catalysed by heme a synthase: PCHAS_1010700.
* Hydroxyproline <=> L-1-Pyrroline-3-hydroxy-5-carboxylate. Hydroxyproline + NAD+ <=> L-1-Pyrroline-3-hydroxy-5-carboxylate + NADH + H+ (R03291, EC 1.5.1.2). Catalysed by pyrroline-5-carboxylate reductase: PCHAS_1133700.
* Hydroxyproline <=> L-1-Pyrroline-3-hydroxy-5-carboxylate. Hydroxyproline + NADP+ <=> L-1-Pyrroline-3-hydroxy-5-carboxylate + NADPH + H+ (R03293, EC 1.5.1.2). Catalysed by pyrroline-5-carboxylate reductase: PCHAS_1133700.
* alpha-D-Ribose 1-phosphate <=> D-Ribose 5-phosphate (R01057, EC 5.4.2.2). Catalysed by phosphoglucomutase: PCHAS_1211600.
* Thiamin diphosphate <=> Thiamin triphosphate. Thiamin diphosphate + ADP <=> Thiamin triphosphate + AMP (R11319, EC 2.7.4.3). Catalysed by adenylate kinase: PCHAS_0723000, PCHAS_0726700, PCHAS_1207900.
* myo-Inositol + CDP-diacylglycerol <=> 1-Phosphatidyl-D-myo-inositol. CDP-diacylglycerol + myo-Inositol <=> CMP + 1-Phosphatidyl-D-myo-inositol (R01802, EC 2.7.8.11). Catalysed by CDP-diacylglycerol--inositol 3-phosphatidyltransferase: PCHAS_1415900.
* 1-Phosphatidyl-D-myo-inositol <=> 1-Phosphatidyl-1D-myo-inositol 3-phosphate. ATP + 1-Phosphatidyl-D-myo-inositol <=> ADP + 1-Phosphatidyl-1D-myo-inositol 3-phosphate (R03362, EC 2.7.1.137). Catalysed by phosphatidylinositol 3-kinase: PCHAS_1114500.
* 2-Polyprenyl-6-methoxy-1,4-benzoquinone <=> 2-Polyprenyl-3-methyl-6-methoxy-1,4-benzoquinone. 2-Polyprenyl-6-methoxy-1,4-benzoquinone + S-Adenosyl-L-methionine <=> 2-Polyprenyl-3-methyl-6-methoxy-1,4-benzoquinone + S-Adenosyl-L-homocysteine (R08774). Catalysed by 2-methoxy-6-polyprenyl-1,4-benzoquinol methylase: PCHAS_0304900.
* Nicotinate D-ribonucleotide <=> Nicotinate. Nicotinate D-ribonucleotide + Diphosphate + ADP + Orthophosphate <=> Nicotinate + 5-Phospho-alpha-D-ribose 1-diphosphate + ATP + H2O + H+ (R01724, EC 6.3.4.21). Catalysed by nicotinate phosphoribosyltransferase: PCHAS_1127200.
* NAD+ <=> NADP+. ATP + NAD+ <=> ADP + NADP+ (R00104, EC 2.7.1.23). Catalysed by NAD+ kinase: PCHAS_0814600.
* NAD+ <=> NADP+. NADPH + NAD+ <=> NADP+ + NADH (R00112, EC 1.6.1.1). Catalysed by NAD(P) transhydrogenase: PCHAS_1320500.
* dGDP <=> dGTP. dGTP + Pyruvate <=> dGDP + Phosphoenolpyruvate (R01858, EC 2.7.1.40). Catalysed by pyruvate kinase: PCHAS_0520200, PCHAS_1125100.
* dGDP <=> dGMP. ATP + dGMP <=> ADP + dGDP (R02090, EC 2.7.4.8). Catalysed by guanylate kinase: PCHAS_0830000.
* dCDP <=> dCMP. ATP + dCMP <=> ADP + dCDP (R01665, EC 2.7.4.14). Catalysed by UMP-CMP kinase: PCHAS_0200700.
* Links Enzyme N6-(lipoyl)lysine + 4-Methyl-2-oxopentanoate and [Dihydrolipoyllysine-residue (2-methylpropanoyl)transferase] S-(3-methylbutanoyl)dihydrolipoyllysine. 4-Methyl-2-oxopentanoate + Enzyme N6-(lipoyl)lysine <=> [Dihydrolipoyllysine-residue (2-methylpropanoyl)transferase] S-(3-methylbutanoyl)dihydrolipoyllysine + CO2 (R01702, EC 1.2.4.4). Catalysed by 2-oxoisovalerate dehydrogenase E1 component subunit alpha: PCHAS_1413000; 2-oxoisovalerate dehydrogenase E1 component subunit beta: PCHAS_1103900.
* Pyridoxamine phosphate <=> Pyridoxamine. ATP + Pyridoxamine <=> ADP + Pyridoxamine phosphate (R02493, EC 2.7.1.35). Catalysed by pyridoxine kinase: PCHAS_1231400.
* Androstenedione <=> 5alpha-Androstane-3,17-dione. 5alpha-Androstane-3,17-dione + NADP+ <=> Androstenedione + NADPH + H+ (R10242, EC 1.3.1.22). Catalysed by 3-oxo-5-alpha-steroid 4-dehydrogenase 3 / polyprenol reductase: PCHAS_1322900.
* Estrone <=> Estradiol-17beta. Estradiol-17beta + NAD+ <=> Estrone + NADH + H+ (R02352, EC 1.1.1.62). Catalysed by 17beta-estradiol 17-dehydrogenase / very-long-chain 3-oxoacyl-CoA reductase: PCHAS_0522600.
* Estriol <=> 16alpha-Hydroxyestrone. Estriol + NAD+ <=> 16alpha-Hydroxyestrone + NADH + H+ (R04681, EC 1.1.1.62). Catalysed by 17beta-estradiol 17-dehydrogenase / very-long-chain 3-oxoacyl-CoA reductase: PCHAS_0522600.
* Estriol <=> 16alpha-Hydroxyestrone. Estriol + NADP+ <=> 16alpha-Hydroxyestrone + NADPH + H+ (R04682, EC 1.1.1.62). Catalysed by 17beta-estradiol 17-dehydrogenase / very-long-chain 3-oxoacyl-CoA reductase: PCHAS_0522600.
* Estrone <=> Estradiol-17beta. Estradiol-17beta + NADP+ <=> Estrone + NADPH + H+ (R02353, EC 1.1.1.62). Catalysed by 17beta-estradiol 17-dehydrogenase / very-long-chain 3-oxoacyl-CoA reductase: PCHAS_0522600.
* Very-long-chain acyl-CoA <=> Very-long-chain trans-2,3-dehydroacyl-CoA. Very-long-chain acyl-CoA + NADP+ <=> Very-long-chain trans-2,3-dehydroacyl-CoA + NADPH + H+ (R10828, EC 1.3.1.93). Catalysed by very-long-chain enoyl-CoA reductase: PCHAS_0714000.
* Propanoate <=> Propanoyl-CoA. ATP + Propanoate + CoA <=> AMP + Diphosphate + Propanoyl-CoA (R00925, EC 6.2.1.1). Catalysed by acetyl-CoA synthetase: PCHAS_1126000.
* alpha-D-Galactose 1-phosphate <=> UDP-alpha-D-galactose. UTP + alpha-D-Galactose 1-phosphate <=> Diphosphate + UDP-alpha-D-galactose (R00502, EC 2.7.7.64). Catalysed by UDP-sugar pyrophosphorylase: PCHAS_1232900.
* 1-Alkyl-2-acylglycerol <=> 1-Alkyl-2-acylglycerophosphoethanolamine. CDP-ethanolamine + 1-Alkyl-2-acylglycerol <=> CMP + 1-Alkyl-2-acylglycerophosphoethanolamine (R06364, EC 2.7.8.1). Catalysed by ethanolaminephosphotransferase: PCHAS_1126500.
* sn-Glycerol 3-phosphate <=> Glycerone phosphate. sn-Glycerol 3-phosphate + NAD+ <=> Glycerone phosphate + NADH + H+ (R00842, EC 1.1.1.8). Catalysed by glycerol-3-phosphate dehydrogenase (NAD+): PCHAS_0911400, PCHAS_1433900.
* sn-Glycerol 3-phosphate <=> Glycerol. ATP + Glycerol <=> ADP + sn-Glycerol 3-phosphate (R00847, EC 2.7.1.30). Catalysed by glycerol kinase: PCHAS_1368900.
* sn-Glycerol 3-phosphate <=> Glycerone phosphate. sn-Glycerol 3-phosphate + FAD <=> Glycerone phosphate + FADH2 (R00848, EC 1.1.5.3). Catalysed by glycerol-3-phosphate dehydrogenase: PCHAS_0405700.
* 1,2-Diacyl-sn-glycerol <=> Phosphatidate. ATP + 1,2-Diacyl-sn-glycerol <=> ADP + Phosphatidate (R02240, EC 2.7.1.107). Catalysed by diacylglycerol kinase (ATP): PCHAS_0831500, PCHAS_1339200.
* Phosphatidylethanolamine <=> Phosphatidylserine. Phosphatidylethanolamine + L-Serine <=> Phosphatidylserine + Ethanolamine (R07376, EC 2.7.8.29). Catalysed by phosphatidylserine synthase 2: PCHAS_1142200.
* CDP-diacylglycerol <=> Phosphatidylglycerophosphate. CDP-diacylglycerol + sn-Glycerol 3-phosphate <=> CMP + Phosphatidylglycerophosphate (R01801, EC 2.7.8.5). Catalysed by CDP-diacylglycerol---glycerol-3-phosphate 3-phosphatidyltransferase: PCHAS_0719700.
* Cardiolipin <=> Phosphatidylglycerol. 2 Phosphatidylglycerol <=> Cardiolipin + Glycerol (R07390, EC 2.7.8.-). Catalysed by cardiolipin synthase A/B: PCHAS_0108600.
* D-Glucose 6-phosphate <=> D-Glucose. ATP + D-Glucose <=> ADP + D-Glucose 6-phosphate (R00299, EC 2.7.1.1). Catalysed by hexokinase: PCHAS_1122400.
* D-Glucose 6-phosphate <=> D-Fructose 6-phosphate (R00771, EC 5.3.1.9). Catalysed by glucose-6-phosphate isomerase: PCHAS_1009700.
* D-Glucose 6-phosphate <=> 1D-myo-Inositol 3-phosphate (R07324, EC 5.5.1.4). Catalysed by myo-inositol-1-phosphate synthase: PCHAS_1111000.
* Glutathione disulfide <=> Glutathione. 2 Glutathione + ROOH <=> Glutathione disulfide + H2O + ROH (R12578, EC 1.11.1.27). Catalysed by peroxiredoxin 6: PCHAS_1228700.
* P1,P3-Bis(5'-adenosyl) triphosphate <=> ADP. P1,P3-Bis(5'-adenosyl) triphosphate + H2O <=> ADP + AMP (R00187, EC 3.6.1.29). Catalysed by bis(5'-adenosyl)-triphosphatase: PCHAS_0613600.
* L-Asparagine <=> L-Aspartate. ATP + L-Aspartate + L-Glutamine + H2O <=> AMP + Diphosphate + L-Asparagine + L-Glutamate (R00578, EC 6.3.5.4). Catalysed by asparagine synthase (glutamine-hydrolysing): PCHAS_0408500.
* ITP <=> IMP. ITP + H2O <=> IMP + Diphosphate (R00720, EC 3.6.1.66). Catalysed by XTP/dITP diphosphohydrolase: PCHAS_0620000.
* ITP <=> IDP. ATP + IDP <=> ADP + ITP (R00722, EC 2.7.4.6). Catalysed by nucleoside-diphosphate kinase: PCHAS_0105000, PCHAS_1141900.
* P1,P4-Bis(5'-uridyl) tetraphosphate <=> UTP. P1,P4-Bis(5'-uridyl) tetraphosphate + H2O <=> UTP + UMP (R00969, EC 3.6.1.17). Catalysed by bis(5'-nucleosidyl)-tetraphosphatase: PCHAS_1235900.
* Dolichyl phosphate D-mannose <=> GDP-mannose + Dolichyl phosphate. GDP-mannose + Dolichyl phosphate <=> GDP + Dolichyl phosphate D-mannose (R01009, EC 2.4.1.83). Catalysed by dolichol-phosphate mannosyltransferase: PCHAS_0708600.
* P1,P4-Bis(5'-guanosyl) tetraphosphate <=> GTP. P1,P4-Bis(5'-guanosyl) tetraphosphate + H2O <=> GTP + GMP (R01232, EC 3.6.1.17). Catalysed by bis(5'-nucleosidyl)-tetraphosphatase: PCHAS_1235900.
* Acyl-[acyl-carrier protein] <=> trans-2,3-Dehydroacyl-[acyl-carrier protein]. Acyl-[acyl-carrier protein] + NADP+ <=> trans-2,3-Dehydroacyl-[acyl-carrier protein] + NADPH + H+ (R01404, EC 1.3.1.10). Catalysed by enoyl-[acyl-carrier protein] reductase I: PCHAS_1230500.
* alpha-D-Xylose 1-phosphate <=> UDP-D-xylose. UTP + alpha-D-Xylose 1-phosphate <=> Diphosphate + UDP-D-xylose (R01471, EC 2.7.7.64). Catalysed by UDP-sugar pyrophosphorylase: PCHAS_1232900.
* (R)-S-Lactoylglutathione <=> (R)-Lactate. (R)-S-Lactoylglutathione + H2O <=> Glutathione + (R)-Lactate (R01736, EC 3.1.2.6). Catalysed by hydroxyacylglutathione hydrolase: PCHAS_0606200, PCHAS_1004900.
* D-Glucosamine <=> D-Glucosamine 6-phosphate. ATP + D-Glucosamine <=> ADP + D-Glucosamine 6-phosphate (R01961, EC 2.7.1.1). Catalysed by hexokinase: PCHAS_1122400.
* 5alpha-Pregnane-3,20-dione <=> Progesterone. 5alpha-Pregnane-3,20-dione + NADP+ <=> Progesterone + NADPH + H+ (R02208, EC 1.3.1.22). Catalysed by 3-oxo-5-alpha-steroid 4-dehydrogenase 3 / polyprenol reductase: PCHAS_1322900.
* Deoxyuridine <=> Uracil. Deoxyuridine + Orthophosphate <=> Uracil + 2-Deoxy-D-ribose 1-phosphate (R02484, EC 2.4.2.3). Catalysed by uridine phosphorylase: PCHAS_1112600.
* (R)-S-Lactoylglutathione <=> Methylglyoxal. (R)-S-Lactoylglutathione <=> Glutathione + Methylglyoxal (R02530, EC 4.4.1.5). Catalysed by lactoylglutathione lyase: PCHAS_0104100, PCHAS_0910400.
* N-Trimethyl-2-aminoethylphosphonate <=> CMP-N-trimethyl-2-aminoethylphosphonate. CTP + N-Trimethyl-2-aminoethylphosphonate <=> Diphosphate + CMP-N-trimethyl-2-aminoethylphosphonate (R02590, EC 2.7.7.15). Catalysed by choline-phosphate cytidylyltransferase: PCHAS_1416900.
* beta-D-Fructose 6-phosphate <=> alpha-D-Glucose 6-phosphate. alpha-D-Glucose 6-phosphate <=> beta-D-Fructose 6-phosphate (R02740, EC 5.3.1.9). Catalysed by glucose-6-phosphate isomerase: PCHAS_1009700.
* 3-Oxoacyl-[acyl-carrier protein] <=> (3R)-3-Hydroxyacyl-[acyl-carrier protein]. (3R)-3-Hydroxyacyl-[acyl-carrier protein] + NADP+ <=> 3-Oxoacyl-[acyl-carrier protein] + NADPH + H+ (R02767, EC 1.1.1.100). Catalysed by 3-oxoacyl-[acyl-carrier protein] reductase: PCHAS_0824100.
* (3R)-3-Hydroxyacyl-[acyl-carrier protein] <=> trans-2,3-Dehydroacyl-[acyl-carrier protein]. (3R)-3-Hydroxyacyl-[acyl-carrier protein] <=> trans-2,3-Dehydroacyl-[acyl-carrier protein] + H2O (R10208, EC 4.2.1.59). Catalysed by 3-hydroxyacyl-[acyl-carrier-protein] dehydratase: PCHAS_1342800.
* P1,P4-Bis(5'-xanthosyl) tetraphosphate <=> XTP. P1,P4-Bis(5'-xanthosyl) tetraphosphate + H2O <=> XTP + Xanthosine 5'-phosphate (R02805, EC 3.6.1.17). Catalysed by bis(5'-nucleosidyl)-tetraphosphatase: PCHAS_1235900.
* XTP <=> Xanthosine 5'-phosphate. XTP + H2O <=> Xanthosine 5'-phosphate + Diphosphate (R02720, EC 3.6.1.66). Catalysed by XTP/dITP diphosphohydrolase: PCHAS_0620000.
* Carbamate <=> Carbamoyl phosphate. ATP + Carbamate <=> ADP + Carbamoyl phosphate (R01395, EC 6.3.5.5). Catalysed by carbamoyl-phosphate synthase: PCHAS_1408600.
* Hydrogen selenide <=> Selenophosphoric acid. ATP + Hydrogen selenide + H2O <=> AMP + Selenophosphoric acid + Orthophosphate (R03595, EC 2.7.9.3). Catalysed by selenide, water dikinase: PCHAS_0811900.
* Glutaminyl-tRNA <=> L-Glutamine. ATP + L-Glutamine + tRNA(Gln) <=> AMP + Diphosphate + Glutaminyl-tRNA (R03652, EC 6.1.1.18). Catalysed by glutaminyl-tRNA synthetase: PCHAS_1351200.
* Tryparedoxin <=> Tryparedoxin disulfide. 2'-Deoxyribonucleoside diphosphate + Tryparedoxin disulfide + H2O <=> Ribonucleoside diphosphate + Tryparedoxin (R08363, EC 1.17.4.1). Catalysed by ribonucleoside-diphosphate reductase subunit M1: PCHAS_0613300; ribonucleoside-diphosphate reductase subunit M2: PCHAS_1037400, PCHAS_1214900.
* 2-Aminoethylphosphonate <=> CMP-2-aminoethylphosphonate. CTP + 2-Aminoethylphosphonate <=> Diphosphate + CMP-2-aminoethylphosphonate (R04247, EC 2.7.7.14). Catalysed by ethanolamine-phosphate cytidylyltransferase: PCHAS_1365100.
* CMP-2-aminoethylphosphonate <=> Diacylglyceryl-2-aminoethylphosphonate. CMP-2-aminoethylphosphonate + 1,2-Diacyl-sn-glycerol <=> CMP + Diacylglyceryl-2-aminoethylphosphonate (R04920, EC 2.7.8.1). Catalysed by ethanolaminephosphotransferase: PCHAS_1126500.
* O-1-Alk-1-enyl-2-acyl-sn-glycero-3-phosphoethanolamine <=> 1-Alkenyl-2-acylglycerol. O-1-Alk-1-enyl-2-acyl-sn-glycero-3-phosphoethanolamine + CMP <=> 1-Alkenyl-2-acylglycerol + CDP-ethanolamine (R07384, EC 2.7.8.1). Catalysed by ethanolaminephosphotransferase: PCHAS_1126500.
* L-Selenomethionine <=> Selenomethionyl-tRNA(Met). ATP + L-Selenomethionine + tRNA(Met) <=> AMP + Diphosphate + Selenomethionyl-tRNA(Met) (R04773, EC 6.1.1.10). Catalysed by methionyl-tRNA synthetase: PCHAS_0518800, PCHAS_1204000.
* (R)-Lipoate <=> Lipoyl-AMP. ATP + (R)-Lipoate <=> Diphosphate + Lipoyl-AMP (R07770, EC 6.3.1.20). Catalysed by lipoate---protein ligase: PCHAS_1414900.
* Lipoyl-AMP <=> Enzyme N6-(lipoyl)lysine. Dihydrolipoyl-AMP + Lipoyl-carrier protein E2 <=> Enzyme N6-(lipoyl)lysine + AMP + 2 H+ (R12435). Catalysed by lipoyl-AMP:Nepsilon-lysine lipoyltransferase / lipoyl(octanoyl) transferase: PCHAS_0824800.
* Very-long-chain (3R)-3-hydroxyacyl-CoA <=> Very-long-chain 3-oxoacyl-CoA. Very-long-chain (3R)-3-hydroxyacyl-CoA + NADP+ <=> Very-long-chain 3-oxoacyl-CoA + NADPH + H+ (R10826, EC 1.1.1.330). Catalysed by 17beta-estradiol 17-dehydrogenase / very-long-chain 3-oxoacyl-CoA reductase: PCHAS_0522600.
* Very-long-chain (3R)-3-hydroxyacyl-CoA <=> Very-long-chain trans-2,3-dehydroacyl-CoA. Very-long-chain (3R)-3-hydroxyacyl-CoA <=> Very-long-chain trans-2,3-dehydroacyl-CoA + H2O (R10827, EC 4.2.1.134). Catalysed by very-long-chain (3R)-3-hydroxyacyl-CoA dehydratase: PCHAS_1351100.
* gamma-L-Glutamyl-L-2-aminobutyrate <=> Ophthalmate. ATP + gamma-L-Glutamyl-L-2-aminobutyrate + Glycine <=> ADP + Orthophosphate + Ophthalmate (R10994, EC 6.3.2.3). Catalysed by glutathione synthase: PCHAS_1111400.
* (R)-Lipoate <=> Enzyme N6-(lipoyl)lysine. ATP + (R)-Lipoate + [Lipoyl-carrier protein]-L-lysine <=> Protein N6-(lipoyl)lysine + AMP + Diphosphate (R11143, EC 6.3.1.20). Catalysed by lipoate---protein ligase: PCHAS_1414900.
* Polyprenol <=> Dolichol. Dolichol + NADP+ <=> Polyprenol + NADPH + H+ (R12299, EC 1.3.1.94). Catalysed by 3-oxo-5-alpha-steroid 4-dehydrogenase 3 / polyprenol reductase: PCHAS_1322900.
* Dolichol <=> Dolichyl phosphate. CTP + Dolichol <=> CDP + Dolichyl phosphate (R01018, EC 2.7.1.108). Catalysed by dolichol kinase: PCHAS_0202150.
* Dolichal <=> ditrans,polycis-Polyprenal. Dolichal + NADP+ <=> ditrans,polycis-Polyprenal + NADPH + H+ (R13444, EC 1.3.1.94). Catalysed by 3-oxo-5-alpha-steroid 4-dehydrogenase 3 / polyprenol reductase: PCHAS_1322900.
* (R)-Lipoate <=> Lipoylprotein. ATP + (R)-Lipoate + Glycine cleavage system H <=> Lipoylprotein + AMP + Diphosphate (R12433, EC 6.3.1.20). Catalysed by lipoate---protein ligase: PCHAS_1414900.
* Dihydrolipoate <=> Dihydrolipoyl-AMP. ATP + Dihydrolipoate <=> Dihydrolipoyl-AMP + Diphosphate (R12434). Catalysed by lipoate---protein ligase: PCHAS_1414900.
* Acyl-[acyl-carrier protein] + Malonyl-[acyl-carrier protein] <=> 3-Oxoacyl-[acyl-carrier protein] + CO2 + Acyl-carrier protein (R02768, EC 2.3.1.179). Catalysed by 3-oxoacyl-[acyl-carrier-protein] synthase II: PCHAS_1124600.

## Other genes on the map
* PCHAS_1306500: ubiquinol-cytochrome c reductase iron-sulfur subunit [K00411; EC 7.1.1.8]
* PCHAS_1329600: ubiquinol-cytochrome c reductase cytochrome c1 subunit [K00413]
* PCHAS_1018500: ubiquinol-cytochrome c reductase subunit 6 [K00416]
* PCHAS_1211400: ubiquinol-cytochrome c reductase subunit 7 [K00417]
* PCHAS_1110400: stearoyl-CoA desaturase (Delta-9 desaturase) [K00507; EC 1.14.19.1]
* PCHAS_0803800: F-type H+-transporting ATPase subunit c [K02128]
* PCHAS_0315900: F-type H+-transporting ATPase subunit alpha [K02132]
* PCHAS_1452600: F-type H+-transporting ATPase subunit beta [K02133; EC 7.1.2.2]
* PCHAS_0702600: F-type H+-transporting ATPase subunit delta [K02134]
* PCHAS_1423600: F-type H+-transporting ATPase subunit epsilon [K02135]
* PCHAS_1411700: F-type H+-transporting ATPase subunit gamma [K02136]
* PCHAS_1410400: F-type H+-transporting ATPase subunit O [K02137]
* PCHAS_1407000: V-type H+-transporting ATPase subunit H [K02144]
* PCHAS_1412300: V-type H+-transporting ATPase subunit A [K02145; EC 7.1.2.2]
* PCHAS_1332700: V-type H+-transporting ATPase subunit d [K02146]
* PCHAS_1004700: V-type proton ATPase subunit B, putative [K02147]
* PCHAS_0205600: V-type H+-transporting ATPase subunit C [K02148]
* PCHAS_1359600: V-type H+-transporting ATPase subunit D [K02149]
* PCHAS_0835600: V-type H+-transporting ATPase subunit E [K02150]
* PCHAS_0710200: V-type H+-transporting ATPase subunit F [K02151]
* PCHAS_1343000: V-type H+-transporting ATPase subunit G [K02152]
* PCHAS_0621100: V-type H+-transporting ATPase subunit e [K02153]
* PCHAS_1224400: V-type proton ATPase subunit a, putative [K02154]
* PCHAS_1234600: V-type H+-transporting ATPase 16kDa proteolipid subunit [K02155]
* PCHAS_1304100: cytochrome c oxidase assembly protein subunit 11 [K02258]
* PCHAS_0509900: cytochrome c oxidase assembly protein subunit 17 [K02260]
* PCHAS_1014600: cytochrome c oxidase subunit 2 [K02261]
* PCHAS_0828900: cytochrome c oxidase subunit 5b [K02265]
* PCHAS_0829100: cytochrome c oxidase subunit 6b [K02267]
* PCHAS_0520000: MFS transporter, PAT family, solute carrier family 33 (acetyl-CoA transportor), member 1 [K03372; EC 2.3.1.-]
* PCHAS_1130500: V-type H+-transporting ATPase 21kDa proteolipid subunit [K03661]
* PCHAS_0816300: NADH:quinone reductase (non-electrogenic) [K03885; EC 1.6.5.9]
* PCHAS_1038800: cytochrome c [K08738]
* PCHAS_1412100: cytochrome c [K08738]

## Modules complete in this genome
* Adenine ribonucleotide biosynthesis, IMP => ADP,ATP (M00049)
* Guanine ribonucleotide biosynthesis, IMP => GDP,GTP (M00050)
* Pyrimidine ribonucleotide biosynthesis, UMP => UDP/UTP,CDP/CTP (M00052)
* Deoxyribonucleotide biosynthesis, ADP/GDP/CDP/UDP => dATP/dGTP/dCTP/dUTP (M00053)
* beta-Oxidation, acyl-CoA synthesis (M00086)
* Citrate cycle, first carbon oxidation, oxaloacetate => 2-oxoglutarate (M00010)
* Glycolysis, core module involving three-carbon compounds (M00002)
* PRPP biosynthesis, ribose-5P => PRPP (M00005)
* Glycolysis (Embden-Meyerhof pathway), glucose => pyruvate (M00001)
* Fatty acid elongation in endoplasmic reticulum (M00415)
* UDP-Glc biosynthesis, Glc => UDP-Glc (M00549)
* Fatty acid biosynthesis, initiation (M00082)
* Fatty acid biosynthesis, elongation (M00083)
* Pyruvate oxidation, pyruvate => acetyl-CoA (M00307)
* Phosphatidylethanolamine (PE) biosynthesis, ethanolamine => PE (M00092)
* Pyrimidine deoxyribonucleotide biosynthesis, UDP => dTTP (M00938)
* Pyridoxal phosphate biosynthesis, R5P + glyceraldehyde-3P + glutamine => pyridoxal-P (M00916)
* GDP-L-Fuc biosynthesis, GDP-Man => GDP-L-Fuc (M01016)
* GDP-Man biosynthesis, Man => GDP-Man (M01015)

## Related pathways
* Glycolysis / Gluconeogenesis; Citrate cycle (TCA cycle); Pentose phosphate pathway; Pentose and glucuronate interconversions; Fructose and mannose metabolism; Galactose metabolism; Fatty acid biosynthesis; Fatty acid elongation; Fatty acid degradation; Ubiquinone and other terpenoid-quinone biosynthesis; Oxidative phosphorylation; Arginine biosynthesis; Purine metabolism; Pyrimidine metabolism; Alanine, aspartate and glutamate metabolism; Glycine, serine and threonine metabolism; Cysteine and methionine metabolism; Valine, leucine and isoleucine degradation; Lysine degradation; Arginine and proline metabolism; Tyrosine metabolism; Phenylalanine metabolism; Tryptophan metabolism; Phenylalanine, tyrosine and tryptophan biosynthesis; Phosphonate and phosphinate metabolism; Selenocompound metabolism; Glutathione metabolism; Starch and sucrose metabolism; N-Glycan biosynthesis; Various types of N-glycan biosynthesis; Other types of O-glycan biosynthesis; Amino sugar and nucleotide sugar metabolism; Biosynthesis of various nucleotide sugars; Glycerolipid metabolism; Inositol phosphate metabolism; Glycosylphosphatidylinositol (GPI)-anchor biosynthesis; Glycerophospholipid metabolism; Ether lipid metabolism; Sphingolipid metabolism; Glycosphingolipid biosynthesis - ganglio series; Pyruvate metabolism; Glyoxylate and dicarboxylate metabolism; Propanoate metabolism; One carbon pool by folate; Carbon fixation by Calvin cycle; Thiamine metabolism; Riboflavin metabolism; Vitamin B6 metabolism; Nicotinate and nicotinamide metabolism; Pantothenate and CoA biosynthesis; Biotin metabolism; Lipoic acid metabolism; Folate biosynthesis; Porphyrin metabolism; Terpenoid backbone biosynthesis; Nitrogen metabolism; Biosynthesis of unsaturated fatty acids
